Pseudomonas_aeruginosa_M1608_SEED_model (liaochen1988/Source_code_for_Pseudomonas_Metabolomics_Paper): Histidine metabolism
Organism: Pseudomonas aeruginosa
20 reactions and 29 genes.
The model file names no subsystems; reactions are grouped by the subsystem or pathway that their identifiers have in BiGG, VMH, KEGG or MetaCyc, so a group may be only a fragment of its pathway.

1. 5-Amino-2-oxopentanoate:2-oxoglutarate aminotransferase (rxn02320_c0), EC 2.6.1.9
   2-Oxoglutarate + L-histidinol-phosphate <-> L-Glutamate + imidazole acetol-phosphate  (cytosol_0)
   Genes: fig|287.6622.peg.4118 and fig|287.6622.peg.1400

2. N-Formyl-L-glutamate amidohydrolase (rxn00375_c0), EC 3.5.1.68
   H2O + N-Formyl-L-glutamate <-> L-Glutamate + Formate  (cytosol_0)
   Genes: fig|287.6622.peg.5598

3. N-Formimino-L-glutamate formiminohydrolase (rxn01639_c0), EC 3.5.3.8
   L-Glutamate + Formamide -> H2O + N-Formimino-L-glutamate  (cytosol_0)
   Genes: fig|287.6622.peg.4128 or fig|287.6622.peg.5346

4. N-Formimino-L-glutamate iminohydrolase (rxn01640_c0), EC 3.5.3.13
   H2O + N-Formimino-L-glutamate <-> NH3 + N-Formyl-L-glutamate  (cytosol_0)
   Genes: fig|287.6622.peg.5613

5. 5-Formiminotetrahydrofolate:L-glutamate N-formiminotransferase (rxn01641_c0), EC 2.1.2.5
   L-Glutamate + 5-Formiminotetrahydrofolate <-> Tetrahydrofolate + N-Formimino-L-glutamate  (cytosol_0)
   Genes: fig|287.6622.peg.19

6. N-Formyl-L-aspartate amidohydrolase (rxn00376_c0), EC 3.5.1.15, 3.5.1.8
   H2O + N-Formyl-L-aspartate <-> L-Aspartate + Formate  (cytosol_0)
   Genes: fig|287.6622.peg.5414

7. 1 5 phospho D ribosyl ATP diphosphate phospho alpha D ribosyl transferase (rxn00789_c0), EC 2.4.2.17
   ATP + PRPP -> PPi + H+ + Phosphoribosyl-ATP  (cytosol_0)
   Genes: unknown gene and fig|287.6622.peg.5436

8. Phosphoribosyl-ATP pyrophosphohydrolase (rxn02834_c0), EC 3.6.1.31
   H2O + Phosphoribosyl-ATP -> PPi + 2 H+ + Phosphoribosyl-AMP  (cytosol_0)
   Genes: fig|287.6622.peg.5572 and fig|287.6622.peg.5571

9. 1-(5-phospho-D-ribosyl)-AMP 1,6-hydrolase (rxn02835_c0), EC 3.5.4.19
   H2O + Phosphoribosyl-AMP <-> phosphoribosylformiminoaicar-phosphate  (cytosol_0)
   Genes: (fig|287.6622.peg.5572 and fig|287.6622.peg.5571) or fig|287.6622.peg.2235

10. N 5 Phospho D ribosylformimino 5 amino 1 5 phospho D ribosyl 4 imidazolecarboxamide ketol isomerase (rxn03175_c0), EC 5.3.1.16
   H+ + phosphoribosylformiminoaicar-phosphate <-> phosphoribulosylformimino-AICAR-phosphate  (cytosol_0)
   Genes: fig|287.6622.peg.5648

11. Imidazole-glycerol-3-phosphate synthase (rxn03135_c0), EC 2.4.2.-, 4.1.3.-, 4.3.2.10
   L-Glutamine + phosphoribulosylformimino-AICAR-phosphate -> L-Glutamate + 2 H+ + D-erythro-imidazol-glycerol-phosphate + AICAR  (cytosol_0)
   Genes: fig|287.6622.peg.5647 and unknown gene

12. D-erythro-1-(Imidazol-4-yl)glycerol 3-phosphate hydro-lyase (rxn02473_c0), EC 4.2.1.19
   D-erythro-imidazol-glycerol-phosphate -> H2O + imidazole acetol-phosphate  (cytosol_0)
   Genes: fig|287.6622.peg.5651 or fig|287.6622.peg.491

13. L-Histidinol-phosphate phosphohydrolase (rxn02160_c0), EC 3.1.3.15
   H2O + L-histidinol-phosphate -> Phosphate + L-Histidinol  (cytosol_0)
   Genes: fig|287.6622.peg.338 or fig|287.6622.peg.7

14. L-Histidinol:NAD+ oxidoreductase (rxn02159_c0), EC 1.1.1.23
   NAD + L-Histidinol <-> NADH + H+ + L-Histidinal  (cytosol_0)
   Genes: fig|287.6622.peg.1399 or fig|287.6622.peg.1399

15. L-Histidinal:NAD+ oxidoreductase (rxn00863_c0), EC 1.1.1.23
   H2O + NAD + L-Histidinal -> NADH + 2 H+ + L-Histidine  (cytosol_0)
   Genes: fig|287.6622.peg.1399 or fig|287.6622.peg.1399

16. L histidine ammonia lyase urocanate forming (rxn00867_c0), EC 4.3.1.3
   L-Histidine -> NH3 + Urocanate  (cytosol_0)
   Genes: fig|287.6622.peg.5605 or fig|287.6622.peg.5600

17. 4,5-Dihydro-4-oxo-5-imidazolepropanoate hydro-lyase (rxn02085_c0), EC 4.2.1.49
   H+ + 4-Imidazolone-5-propanoate <-> H2O + Urocanate  (cytosol_0)
   Genes: fig|287.6622.peg.5607

18. L histidine carboxy lyase histamine forming (rxn00866_c0), EC 4.1.1.22, 4.1.1.28
   H+ + L-Histidine <-> CO2 + Histamine  (cytosol_0)
   Genes: fig|287.6622.peg.4680

19. 4-imidazolone-5-propanoate amidohydrolase (rxn01642_c0), EC 3.5.2.7
   H2O + H+ + 4-Imidazolone-5-propanoate -> N-Formimino-L-glutamate  (cytosol_0)
   Genes: fig|287.6622.peg.5599

20. Imidazole acetaldehyde:NAD+ oxidoreductase (rxn02853_c0), EC 1.2.1.3
   H2O + NAD + Imidazole acetaldehyde -> NADH + 2 H+ + 4-Imidazoleacetate  (cytosol_0)
   Genes: fig|287.6622.peg.5077 or fig|287.6622.peg.857 or fig|287.6622.peg.281 or fig|287.6622.peg.456 or fig|287.6622.peg.5826

Genes: fig|287.6622.peg.4118, fig|287.6622.peg.1400, fig|287.6622.peg.5605, fig|287.6622.peg.5600, fig|287.6622.peg.5613, fig|287.6622.peg.5436, fig|287.6622.peg.338, fig|287.6622.peg.7, fig|287.6622.peg.1399, fig|287.6622.peg.5598, fig|287.6622.peg.5572, fig|287.6622.peg.5571, fig|287.6622.peg.2235, fig|287.6622.peg.5648, fig|287.6622.peg.5599, fig|287.6622.peg.5414, fig|287.6622.peg.5647, fig|287.6622.peg.5077, fig|287.6622.peg.857, fig|287.6622.peg.281, fig|287.6622.peg.456, fig|287.6622.peg.5826, fig|287.6622.peg.4128, fig|287.6622.peg.5346, fig|287.6622.peg.5607, fig|287.6622.peg.4680, fig|287.6622.peg.5651, fig|287.6622.peg.491, fig|287.6622.peg.19